One subsystem of KBase model GCF_000235605.1, a genome-scale metabolic model of Desulfosporosinus orientis DSM 765: 7 reactions and 7 genes.
The model file names no subsystems; reactions are grouped by the subsystem or pathway that their identifiers have in BiGG, VMH, KEGG or MetaCyc, so a group may be only a fragment of its pathway.

- ATP + Toxopyrimidine <-> ADP + H+ + 4-Amino-5-phosphomethyl-2-methylpyrimidine in the cytosol. ATP:4-amino-5-hydroxymethyl-2-methylpyrimidine 5-phosphotransferase (EC 2.7.1.49), encoded by DESOR_RS09745. KEGG R03471.
- ATP + H+ + 4-Amino-5-phosphomethyl-2-methylpyrimidine <-> ADP + 4-Amino-2-methyl-5-diphosphomethylpyrimidine in the cytosol. ATP:4-amino-2-methyl-5-phosphomethylpyrimidine phosphotransferase (EC 2.7.4.7), encoded by DESOR_RS09745. KEGG R04509.
- 4-Methyl-5--2-phosphoethyl-thiazole + 4-Amino-2-methyl-5-diphosphomethylpyrimidine <-> PPi + Thiamine phosphate in the cytosol. 2-methyl-4-amino-5-hydroxymethylpyrimidine-diphosphate:4-methyl-5-(2-phosphoethyl)-thiazole 2-methyl-4-aminopyridine-5-methenyltransferase (EC 2.5.1.3), encoded by DESOR_RS09760. KEGG R03223.
- ATP + H+ + Thiamine phosphate <-> ADP + TPP in the cytosol. ATP:thiamin-phosphate phosphotransferase (EC 2.7.4.16), encoded by DESOR_RS10075. KEGG R00617.
- ATP + Thiamin <-> AMP + TPP + H+ in the cytosol. ATP:thiamine diphosphotransferase (EC 2.7.6.2), encoded by DESOR_RS22685. KEGG R00619.
- Pyruvate + H+ + Glyceraldehyde3-phosphate -> CO2 + 1-deoxy-D-xylulose5-phosphate in the cytosol. 1-Deoxy-D-xylulose-5-phosphate pyruvate-lyase (carboxylating) (EC 2.2.1.7), encoded by DESOR_RS05115. KEGG R05636.
- ATP + 4-Methyl-5--2-hydroxyethyl-thiazole <-> ADP + H+ + 4-Methyl-5--2-phosphoethyl-thiazole in the cytosol. ATP:4-methyl-5-(2-hydroxyethyl)-thiazole 2-phosphotransferase (EC 2.7.1.50), encoded by DESOR_RS09755 and DESOR_RS11285. KEGG R04448.

Genes: DESOR_RS09760, DESOR_RS09745, DESOR_RS22685, DESOR_RS05115, DESOR_RS09755, DESOR_RS11285, DESOR_RS10075

Subsystem: Thiamine metabolism